Inositol phosphate metabolism - Burkholderia pseudomallei MSHR305
KEGG pathway bpse00562
Organism: Burkholderia pseudomallei MSHR305 (Prokaryotes > Bacteria > Betaproteobacteria > Burkholderia)
Derived from the reference map by orthology, which does not show that the pathway is active here.
Class: Metabolism > Carbohydrate metabolism

## Reactions
- 1D-myo-Inositol 3-phosphate => myo-Inositol. 1D-myo-Inositol 3-phosphate + H2O <=> myo-Inositol + Orthophosphate (R01187, EC 3.1.3.25). Catalysed by myo-inositol-1(or 4)-monophosphatase: BDL_3293.
- 1-Phosphatidyl-D-myo-inositol => Inositol 1-phosphate. 1-Phosphatidyl-D-myo-inositol + H2O <=> Inositol 1-phosphate + 1,2-Diacyl-sn-glycerol (R03332, EC 3.1.4.3). Catalysed by phospholipase C: BDL_1643, BDL_3086, BDL_4048, BDL_409, BDL_4612, BDL_5904.
- Inositol 1-phosphate => myo-Inositol. Inositol 1-phosphate + H2O <=> myo-Inositol + Orthophosphate (R01185, EC 3.1.3.25). Catalysed by myo-inositol-1(or 4)-monophosphatase: BDL_3293.
- myo-Inositol <=> 2,4,6/3,5-Pentahydroxycyclohexanone. myo-Inositol + NAD+ <=> 2,4,6/3,5-Pentahydroxycyclohexanone + NADH + H+ (R01183, EC 1.1.1.18). Catalysed by myo-inositol 2-dehydrogenase / D-chiro-inositol 1-dehydrogenase: BDL_523, BDL_524.
- 2,4,6/3,5-Pentahydroxycyclohexanone <=> 3D-3,5/4-Trihydroxycyclohexane-1,2-dione. 2,4,6/3,5-Pentahydroxycyclohexanone <=> 3D-3,5/4-Trihydroxycyclohexane-1,2-dione + H2O (R02782, EC 4.2.1.44). Catalysed by inosose dehydratase: BDL_531.
- 3D-3,5/4-Trihydroxycyclohexane-1,2-dione => 5-Deoxy-D-glucuronate. 3D-3,5/4-Trihydroxycyclohexane-1,2-dione + H2O <=> 5-Deoxy-D-glucuronate (R08603, EC 3.7.1.22). Catalysed by 3D-(3,5/4)-trihydroxycyclohexane-1,2-dione acylhydrolase (decyclizing): BDL_530.
- 5-Deoxy-D-glucuronate <=> 2-Deoxy-5-keto-D-gluconic acid (R08503, EC 5.3.1.30). Catalysed by 5-deoxy-glucuronate isomerase: BDL_532.
- 2-Deoxy-5-keto-D-gluconic acid => 2-Deoxy-5-keto-D-gluconic acid 6-phosphate. 2-Deoxy-5-keto-D-gluconic acid + ATP <=> 2-Deoxy-5-keto-D-gluconic acid 6-phosphate + ADP (R05661, EC 2.7.1.92). Catalysed by 5-dehydro-2-deoxygluconokinase: BDL_529.
- 3-Oxopropanoate => Acetyl-CoA. 3-Oxopropanoate + CoA + NAD+ <=> Acetyl-CoA + CO2 + NADH + H+ (R00705, EC 1.2.1.18, 1.2.1.27). Catalysed by malonate-semialdehyde dehydrogenase (acetylating) / methylmalonate-semialdehyde dehydrogenase: mmsA (BDL_1957), mmsA (BDL_3846), mmsA (BDL_3977).
- 3-Oxopropanoate => Acetyl-CoA. 3-Oxopropanoate + CoA + NADP+ <=> Acetyl-CoA + CO2 + NADPH + H+ (R00706, EC 1.2.1.18). Catalysed by malonate-semialdehyde dehydrogenase (acetylating) / methylmalonate-semialdehyde dehydrogenase: mmsA.
- Glycerone phosphate => D-Glyceraldehyde 3-phosphate. D-Glyceraldehyde 3-phosphate <=> Glycerone phosphate (R01015, EC 5.3.1.1). Catalysed by triosephosphate isomerase (TIM): tpiA (BDL_819).
- myo-Inositol 4-phosphate => myo-Inositol. myo-Inositol 4-phosphate + H2O <=> myo-Inositol + Orthophosphate (R01186, EC 3.1.3.25). Catalysed by myo-inositol-1(or 4)-monophosphatase: BDL_3293.
- 1D-chiro-Inositol <=> 1-Keto-D-chiro-inositol. 1D-chiro-Inositol + NAD+ <=> 1-Keto-D-chiro-inositol + NADH + H+ (R09951, EC 1.1.1.369). Catalysed by myo-inositol 2-dehydrogenase / D-chiro-inositol 1-dehydrogenase: BDL_523, BDL_524.
